A KEGG organism pathway
Organism: Streptococcus suis 98HAH33 (serotype 2) (Prokaryotes > Bacteria > Bacilli > Streptococcus)
Genes are placed on KEGG's reference pathway by orthology. The organism may not use every step.
Only part of this genome's gene assignments is listed here.

## Genes
  SSU98_0835: Dihydrofolate reductase [K00287; EC 1.5.1.3]
  SSU98_2025: putative methyltransferase [K00547; EC 2.1.1.10]
  SSU98_0834: Thymidylate synthase [K00560; EC 2.1.1.45]
  SSU98_0850: Glycine\/serine hydroxymethyltransferase [K00600; EC 2.1.2.1]

This pathway is Folate transport and metabolism - Streptococcus suis 98HAH33 (serotype 2).
KEGG pathway ssv04981
Class: Organismal Systems > Digestive system
